AGORA2 Streptococcus agalactiae A909: Starch and sucrose metabolism
Organism: Streptococcus agalactiae A909
18 reactions and 9 genes.

1. beta-fructofuranosidase (FFSD), EC 3.2.1.26
   H2O + Sucrose 6-phosphate → D-Fructose + D-Glucose 6-phosphate  (cytosol)
   Genes: g.352.peg.630
   MetaNetX MNXR82862

2. glycogen synthase (ADPGlc) (GLCS1), EC 2.4.1.21
   ADP alpha-D-glucoside(2-) → ADP + Glycogen + H+  (cytosol)
   Genes: g.352.peg.2045
   MetaNetX MNXR80378

3. glycogen phosphorylase (GLCP)
   Glycogen + phosphate → D-Glucose 1-phosphate  (cytosol)
   Genes: g.352.peg.248
   MetaNetX MNXR93939

4. 3 phospho D glyceroyl phosphate alpha D glucose 1 phosphate 6 phosphotransferase (G16BPSi)
   3-Phospho-D-glyceroyl phosphate + D-Glucose 1-phosphate → 3-Phospho-D-glycerate + Alpha-D-Glucose 1,6-bisphosphate  (cytosol)
   Genes: g.352.peg.2047

5. D Glucose 1 phosphate D glucose 1 phosphate 6 phosphotransferase irreversible (G1PPTi)
   2 D-Glucose 1-phosphate + H+ → Alpha-D-Glucose 1,6-bisphosphate + D-glucose  (cytosol)
   Genes: g.352.peg.1532

6. Maltodextrin phosphorylase (maltopentaose) (MLTP1), EC 2.4.1.1
   maltopentaose + phosphate ⇌ D-Glucose 1-phosphate + Maltotetraose  (cytosol)
   Genes: g.352.peg.248
   MetaNetX MNXR83380

7. Maltodextrin phosphorylase (maltohexaose) (MLTP2), EC 2.4.1.1
   Maltohexaose + phosphate ⇌ D-Glucose 1-phosphate + maltopentaose  (cytosol)
   Genes: g.352.peg.248
   MetaNetX MNXR39735

8. Maltodextrin phosphorylase (maltoheptaose) (MLTP3), EC 2.4.1.1
   maltoheptaose + phosphate ⇌ D-Glucose 1-phosphate + Maltohexaose  (cytosol)
   Genes: g.352.peg.248
   MetaNetX MNXR39736

9. Amylomaltase (maltohexaose) (AMALT4), EC 2.4.1.25
   Maltose + Maltohexaose → D-glucose + maltoheptaose  (cytosol)
   Genes: g.352.peg.830
   MetaNetX MNXR94166

10. Amylomaltase (maltopentaose) (AMALT3), EC 2.4.1.25
   Maltose + maltopentaose → D-glucose + Maltohexaose  (cytosol)
   Genes: g.352.peg.830
   MetaNetX MNXR94165

11. Amylomaltase (maltotetraose) (AMALT2), EC 2.4.1.25
   Maltose + Maltotetraose → D-glucose + maltopentaose  (cytosol)
   Genes: g.352.peg.830
   MetaNetX MNXR94164

12. maltose-6-phosphate hydrolase (MALT6PH), EC 3.2.1.122
   H2O + Maltose 6-phosphate → D-Glucose 6-phosphate + D-glucose  (cytosol)
   MetaNetX MNXR93691

13. Maltodextrin Glucosidase (Maltotriose) (MLTG1), EC 3.2.1.20
   H2O + maltotriose → D-glucose + Maltose  (cytosol)
   MetaNetX MNXR101619

14. Amylomaltase (maltotriose) (AMALT1), EC 2.4.1.25
   Maltose + maltotriose → D-glucose + Maltotetraose  (cytosol)
   Genes: g.352.peg.830
   MetaNetX MNXR94163

15. maltose O-acetyltransferase (MALTATr), EC 2.3.1.79
   Acetyl-CoA + Maltose ⇌ Acetyl-maltose + CoA  (cytosol)
   Genes: g.352.peg.710
   MetaNetX MNXR3392

16. pullulane hydrolysis by alpha-1,6 pullulanase and alpha-amylase (PULLe), EC 3.2.1.41
   399 H2O + pullulan (n=1200 repeat units, alpha-1,4 and alph-1,6 bounds) → 400 maltotriose  (extracellular space)

17. trehalose-6-phosphate hydrolase (TRE6PH), EC 3.2.1.93
   H2O + alpha,alpha-Trehalose 6-phosphate → D-Glucose 6-phosphate + D-glucose  (cytosol)
   Genes: g.352.peg.1787
   MetaNetX MNXR93690

18. Alpha, Alpha-Trehalase (TREH), EC 3.2.1.28
   H2O + Trehalose → 2 D-glucose  (cytosol)
   Genes: g.352.peg.1347
   KEGG R06103; MetaNetX MNXR95163